SRR9206076.asm1 (Gibbons-Lab/2021_microbiome_course_data): Energy Metabolism
Organism: an organism or community that the file does not name
4 reactions and 3 genes.
The model file names no subsystems; reactions are grouped by the subsystem or pathway that their identifiers have in BiGG, VMH, KEGG or MetaCyc, so a group may be only a fragment of its pathway.

reaction | equation | compartment | EC | gene rule | PMID
CYOO2pp: Cytochrome-c oxidase (2 protons translocated) periplasm | 2 Ferrocytochrome C [cytosol] + 4 H+ [cytosol] + 0.5 O2 [cytosol] -> 2 Ferricytochrome c [cytosol] + H2O [cytosol] + 2 H+ [periplasm] | several | 1.9.3.1 | - | -
CYTBCYTC: Cytochrome b Cytochrome c electron transfer | Ferricytochrome c + Ferrocytochrome c C42H53FeN8O6S2 <-> Ferricytochrome b + Ferrocytochrome C | cytosol | - | k141_70_50 | -
CYTBMQOR2pp: Cytochrome b Menaquinone oxidoreductase | 2 Ferricytochrome b [cytosol] + Menaquinol 8 [cytosol] -> 2 Ferrocytochrome c C42H53FeN8O6S2 [cytosol] + 2 H+ [periplasm] + Menaquinone 8 [cytosol] | several | - | - | -
FADMQOR: Menaquinone:FAD oxidoreductase | FADH2 + Menaquinone 8 -> FAD + Menaquinol 8 | cytosol | - | k141_318_2 or (k141_318_1 and k141_318_2) | -

Genes: k141_70_50, k141_318_2, k141_318_1